C_symbiosum (DriesClose/Validation-PaRMMoSaHN): 5-aminoimidazole ribonucleotide biosynthesis I
Organism: an organism or community that the file does not name
5 reactions and 5 genes.

1. 5-phosphoribosylamine:diphosphate phospho-alpha-D-ribosyltransferase (glutamate-amidating) (rxn00790_c0), EC 2.4.2.14
   H2O + L-Glutamine + PRPP => PPi + H+ + L-Glutamate + 5-Phosphoribosylamine  (cytosol)
   Genes: NOEMGP_02955

2. 5-Phospho-D-ribosylamine:glycine ligase (ADP-forming) (rxn02895_c0), EC 6.3.4.13, 6.3.1.3
   ATP + Glycine + 5-Phosphoribosylamine => Phosphate + H+ + ADP + GAR  (cytosol)
   Genes: NOEMGP_05950

3. 10-Formyltetrahydrofolate:5'-phosphoribosylglycinamide formyltransferase (rxn03004_c0), EC 2.1.2.2
   10-Formyltetrahydrofolate + GAR <=> H+ + Tetrahydrofolate + N-Formyl-GAR  (cytosol)
   Genes: NOEMGP_05955

4. 5'-Phosphoribosylformylglycinamide:L-glutamine amido-ligase (ADP-forming) (rxn03084_c0), EC 6.3.5.3
   H2O + ATP + L-Glutamine + N-Formyl-GAR => Phosphate + H+ + ADP + L-Glutamate + 5'-Phosphoribosylformylglycinamidine  (cytosol)
   Genes: NOEMGP_03390

5. 2-(Formamido)-N1-(5-phosphoribosyl)acetamidine cyclo-ligase (ADP-forming) (rxn02937_c0), EC 6.3.3.1
   ATP + 5'-Phosphoribosylformylglycinamidine => Phosphate + H+ + ADP + AIR  (cytosol)
   Genes: NOEMGP_05960